Shigella_1 (cgj-tang/MAMBO_MCMC_run): Taurine and hypotaurine metabolism
Organism: Shigella flexneri 2a str. 301
5 reactions and 10 genes.
The model file names no subsystems; reactions are grouped by the subsystem or pathway that their identifiers have in BiGG, VMH, KEGG or MetaCyc, so a group may be only a fragment of its pathway.

- ATP + Acetate <=> ADP + Acetylphosphate in the cytosol_0. ATP:acetate phosphotransferase (EC 2.7.2.1, 2.7.2.15), encoded by ((fig|198214.7.peg.3745) or (fig|198214.7.peg.2839)) or (fig|198214.7.peg.3745).
- Phosphate + Acetyl-CoA <=> CoA + Acetylphosphate in the cytosol_0. acetyl CoA phosphate acetyltransferase (EC 2.3.1.8), encoded by fig|198214.7.peg.2840.
- L-Arginine + Taurine <=> Ornithine + Taurocyamine in the cytosol_0. L-arginine:taurine amidinotransferase (EC 2.1.4.1), encoded by (fig|198214.7.peg.900) or (fig|198214.7.peg.4745) or (fig|198214.7.peg.2996) or (fig|198214.7.peg.8) or (fig|198214.7.peg.4744).
- 2-Oxoglutarate + Taurine <=> L-Glutamate + Sulfoacetaldehyde in the cytosol_0. Taurine:2-oxoglutarate aminotransferase (EC 2.6.1.55), encoded by fig|198214.7.peg.4555.
- O2 + 2-Oxoglutarate + Taurine => CO2 + Succinate + Sulfite + Aminoacetaldehyde in the cytosol_0. Taurine, 2-oxoglutarate:O2 oxidoreductase (sulfite-forming) (EC 1.14.11.17), encoded by fig|198214.7.peg.286.

Genes: fig|198214.7.peg.3745, fig|198214.7.peg.2839, fig|198214.7.peg.900, fig|198214.7.peg.4745, fig|198214.7.peg.2996, fig|198214.7.peg.8, fig|198214.7.peg.4744, fig|198214.7.peg.2840, fig|198214.7.peg.4555, fig|198214.7.peg.286